One subsystem of 912594.4 (emmamglass/ProbioticsAndWomensHealth), a genome-scale metabolic model of Mycolicibacterium iranicum: 14 reactions and 14 genes.
The model file names no subsystems; reactions are grouped by the subsystem or pathway that their identifiers have in BiGG, VMH, KEGG or MetaCyc, so a group may be only a fragment of its pathway.
Identifiers like mva:Mvan_2687 are KEGG genes, often of other species, which seem to stand in for this genome's matching genes.

1. 10-Formyltetrahydrofolate:L-methionyl-tRNA N-formyltransferase, EC 2.1.2.9
   10-Formyltetrahydrofolate + L-Methionyl-tRNA ⇌ Tetrahydrofolate + N-Formylmethionyl-tRNA + H+  (cytosol)
   Genes: mva:Mvan_2687 or tmr:Tmar_0918

2. N2-Formyl-N1-(5-phospho-D-ribosyl)glycinamide formyltransferase, EC 2.1.2.2
   N-Formyl-GAR + 2 H+ + Tetrahydrofolate ⇌ 5-10-Methenyltetrahydrofolate + GAR + H2O  (cytosol)
   Genes: mva:Mvan_0685 or mva:Mvan_4678 or ado:A6F68_01775 or mdu:MDUV_52900

3. Methenyltetrahydrofolate Cyclohydrolase, EC 3.5.4.9
   H+ + 10-Formyltetrahydrofolate ⇌ H2O + 5-10-Methenyltetrahydrofolate  (cytosol)
   Genes: msp:Mspyr1_42950

4. Methylenetetrahydrofolate Dehydrogenase (Nadp+), EC 1.5.1.5
   NADPH + 5-10-Methenyltetrahydrofolate ⇌ NADP + 5-10-Methylenetetrahydrofolate  (cytosol)
   Genes: msp:Mspyr1_42950

5. 5-Methyltetrahydrofolate:Nad+ Oxidoreductase, EC 1.5.1.20
   NADH + H+ + 5-10-Methylenetetrahydrofolate ⇌ 5-Methyltetrahydrofolate + NAD  (cytosol)
   Genes: msp:Mspyr1_27980 or bbar:RHAL1_02630

6. 5,10-methylenetetrahydrofolate reductase (FADH)-(NADP), EC 1.5.1.20
   NADPH + H+ + 5-10-Methylenetetrahydrofolate ⇌ NADP + 5-Methyltetrahydrofolate  (cytosol)
   Genes: msp:Mspyr1_27980 or bbar:RHAL1_02630

7. 5,6,7,8-Tetrahydrofolate:Nadp+ Oxidoreductase, EC 1.5.1.3
   Folate + 2 NADPH + 2 H+ ⇌ 2 NADP + Tetrahydrofolate  (cytosol)
   Genes: mgi:Mflv_4006

8. 5,6,7,8-tetrahydrofolate:NADP+ oxidoreductase, EC 1.5.1.3
   NADP + Tetrahydrofolate ⇌ NADPH + H+ + Dihydrofolate  (cytosol)
   Genes: mgi:Mflv_4006

9. Dihydrofolate:NAD+ oxidoreductase, EC 1.5.1.3
   NAD + Dihydrofolate ⇌ NADH + H+ + Folate  (cytosol)
   Genes: mgi:Mflv_4006

10. 5,6,7,8-Tetrahydrofolate:NAD+ oxidoreductase, EC 1.5.1.3
   2 NAD + Tetrahydrofolate ⇌ 2 NADH + 2 H+ + Folate  (cytosol)
   Genes: mgi:Mflv_4006

11. Dihydrofolate:NADP+ oxidoreductase, EC 1.5.1.3
   NADP + Dihydrofolate ⇌ NADPH + H+ + Folate  (cytosol)
   Genes: mgi:Mflv_4006

12. 5,6,7,8-Tetrahydrofolate:NAD+ oxidoreductase, EC 1.5.1.3
   NADH + H+ + Dihydrofolate ⇌ NAD + Tetrahydrofolate  (cytosol)
   Genes: mgi:Mflv_4006

13. RXN-6321, EC 2.1.2.10
   5-Formyltetrahydrofolate + H+ → H2O + 5-10-Methenyltetrahydrofolate  (cytosol)
   Genes: naj:B1756_10535 or theu:HPC62_19235 or mauu:NCTC10437_03460

14. 5-Formyltetrahydrofolate Cyclo-Ligase, EC 6.3.3.2
   ATP + 5-Formyltetrahydrofolate → ADP + Phosphate + 5-10-Methenyltetrahydrofolate  (cytosol)
   Genes: mauu:NCTC10437_04551

Subsystem: One carbon pool by folate